One subsystem of AGORA2 Alloscardovia omnicolens DSM 21503, a genome-scale metabolic model of Alloscardovia omnicolens DSM 21503, version 2.01: 35 reactions and 13 genes.

reaction | equation | compartment | EC | gene rule | PMID
CDP-glycerol polyglycerophosphate glycerophosphotransferase | N-Acetyl-beta-D-mannosaminyl-1,4-N-acetyl-D- glucosaminyldiphosphoundecaprenol + 45 CDPglycerol <=> 45 CMP + 45 H+ + Prenol-45n teichoic acid | cytosol | - | - | -
D-alanine-polyphosphoribitol ligase | 45 D-alanine + 45 ATP + Prenol-45n teichoic acid => 45 AMP + 45 H2O + 45 Diphosphate + Prenol-45n teichoic acid-alanine substituted | cytosol | - | - | -
Teichoic acid D-alanine substituted export | Peptidoglycan polymer (n-1 subunits) + Prenol-45n teichoic acid-alanine substituted <=> glycerol teichoic acid (n=45), linked, D-ala substituted + Undecaprenyl phosphate | cytosol | - | - | -
UDP-N-acetylglucosamine:undecaprenylphosphate N-acetylglucosamine -1-phosphate transferase | UDP-N-acetyl-alpha-D-glucosamine(2-) + Undecaprenyl phosphate => UMP + Undecaprenyl diphospho N-acetyl-glucosamine | cytosol | 2.7.8.33 | G464_RS0104825 | -
Minor teichoic acid synthesis (n=30) | H2O + 30 UDP-N-acetyl-D-galactosamine(2-) + 30 UDPglucose <=> minor teichoic acid (acetylgalactosamine glucose phosphate, n=30) + 30 UDP + 30 UMP | cytosol | - | - | -
phospho-N-acetylmuramoyl-pentapeptide-transferase (gamma-glutamate) | UDP-N-acetylmuramoyl-L-alanyl-gamma-D-glutamyl-L-lysyl-D-alanyl-D-alanine + Undecaprenyl phosphate => Undecaprenyl-diphospho-N-acetylmuramoyl-L-alanyl-gamma-D-glutamyl-L-lysyl-D-alanyl-D-alanine + UMP | cytosol | 2.7.8.13 | mraY | -
UDP-N-acetylglucosamine-N-acetylmuramyl-(pentapeptide)pyrophosphoryl-undecaprenol N-acetylglucosamine transferase | Undecaprenyl-diphospho-N-acetylmuramoyl-L-alanyl-gamma-D-glutamyl-L-lysyl-D-alanyl-D-alanine + UDP-N-acetyl-alpha-D-glucosamine(2-) => H+ + Undecaprenyl-diphospho-N-acetylmuramoyl-(N-acetylglucosamine)-L-alanyl-gamma-D-glutamyl-L-lysyl-D-alanyl-D-alanine + UDP | cytosol | 2.4.1.227 | G464_RS08360 | -
glutamine synthetase (uaaGgla) | ATP + Ammonium + Undecaprenyl-diphospho-N-acetylmuramoyl-(N-acetylglucosamine)-L-alanyl-gamma-D-glutamyl-L-lysyl-D-alanyl-D-alanine => ADP + H+ + phosphate + Undecaprenyl-diphospho-N-acetylmuramoyl-(N-acetylglucosamine)-L-alanyl-D-isoglutaminyl-L-lysyl-D-alanyl-D-alanine | cytosol | 6.3.1.2 | glnA or glnA | -
phospho-N-acetylmuramoyl-pentapeptide-transferase (meso-2,6-diaminopimelate) | Undecaprenyl phosphate + UDP-N-acetylmuramoyl-L-alanyl-D-glutamyl-meso-2,6-diaminopimeloyl-D-alanyl-D-alanine => Undecaprenyl-diphospho-N-acetylmuramoyl-L-alanyl-D-glutamyl-meso-2,6-diaminopimeloyl-D-alanyl-D-alanine + UMP | cytosol | 2.7.8.13 | mraY | -
UDP-N-acetylglucosamine-N-acetylmuramyl-(pentapeptide)pyrophosphoryl-undecaprenol N-acetylglucosamine transferase | UDP-N-acetyl-alpha-D-glucosamine(2-) + Undecaprenyl-diphospho-N-acetylmuramoyl-L-alanyl-D-glutamyl-meso-2,6-diaminopimeloyl-D-alanyl-D-alanine => H+ + Undecaprenyl-diphospho-N-acetylmuramoyl-(N-acetylglucosamine)-L-ala-D-glu-meso-2,6-diaminopimeloyl-D-ala-D-ala + UDP | cytosol | 2.4.1.227 | G464_RS08360 | -
glutamine synthetase (uaagmda) | ATP + Ammonium + Undecaprenyl-diphospho-N-acetylmuramoyl-(N-acetylglucosamine)-L-ala-D-glu-meso-2,6-diaminopimeloyl-D-ala-D-ala => ADP + H+ + phosphate + Undecaprenyl-diphospho-N-acetylmuramoyl-(N-acetylglucosamine)-L-alanyl-D-glutaminyl-meso-2,6-diaminopimeloyl-D-alanyl-D-alanine | cytosol | 6.3.1.2 | glnA or glnA | -
Peptidoglycan subunit synthesis | Peptidoglycan polymer (n-1 subunits) + H+ + Undecaprenyl-diphospho-N-acetylmuramoyl-(N-acetylglucosamine)-L-ala-D-glu-meso-2,6-diaminopimeloyl-D-ala-D-ala => Peptidoglycan polymer (n subunits) + CO2 + Undecaprenyl diphosphate | cytosol | - | G464_RS0105745 or G464_RS09285 | -
undecaprenyl-diphosphatase | H2O + Undecaprenyl diphosphate => H+ + phosphate + Undecaprenyl phosphate | cytosol | 3.6.1.27 | - | -
Teichoic acid glucose substituted export | Peptidoglycan polymer (n-1 subunits) + Prenol-45n teichoic acid-glucose substituted <=> glycerol teichoic acid (n=45), linked, glucose substituted + Undecaprenyl phosphate | cytosol | - | - | -
Teichoic acid unsubstituted export | Peptidoglycan polymer (n-1 subunits) + Prenol-45n teichoic acid <=> glycerol teichoic acid (n=45), linked, unsubstituted + Undecaprenyl phosphate | cytosol | - | - | -
Polyglycerol-phosphate alpha-glucosyltransferase | Prenol-45n teichoic acid + 45 UDPglucose <=> 45 H+ + Prenol-45n teichoic acid-glucose substituted + 45 UDP | cytosol | - | - | -
glucosamine-1-phosphate N-acetyltransferase | Acetyl-CoA + D-Glucosamine 1-phosphate => N-Acetyl-D-glucosamine 1-phosphate + CoA + H+ | cytosol | 2.3.1.157 | glmU and glmU | -
glutamine synthetase (uaaAgld) | ATP + Ammonium + Undecaprenyl-diphospho-N-acetylmuramoyl-(N-acetylglucosamine)-L-alanyl-D-glutamyl-L-lysyl-D-alanyl-D-alanine => ADP + H+ + phosphate + Undecaprenyl-diphospho-N-acetylmuramoyl-(N-acetylglucosamine)-L-alanyl-D-glutaminyl-L-lysyl-D-alanyl-D-alanine | cytosol | 6.3.1.2 | glnA or glnA | -
phosphoglucosamine mutase | D-Glucosamine 1-phosphate <=> D-Glucosamine 6-phosphate | cytosol | 5.4.2.10 | glmM | -
DTDP-4-Dehydrorhamnose 3, 5-Epimerase | dTDP-4-dehydro-6-deoxy-alpha-D-glucose(2-) => dTDP-4-dehydro-6-deoxy-L-mannose(2-) | cytosol | 5.1.3.13 | G464_RS0105800 | -
myristoyl-lipoteichoic acid synthesis (n=24), linked, N-acetylglucosamine substituted | Myristoyllipoteichoic acid (n=24), linked, unsubstituted + 24 UDP-N-acetyl-alpha-D-glucosamine(2-) <=> 24 H+ + Myristoyllipoteichoic acid (n=24), linked, N-acetyl-D-glucosamine + 24 UDP | cytosol | 2.7.8.- | G464_RS0104825 | -
palmitoyl-lipoteichoic acid synthesis (n=24), linked, N-acetylglucosamine substituted | Palmitoyllipoteichoic acid (n=24), linked, unsubstituted + 24 UDP-N-acetyl-alpha-D-glucosamine(2-) <=> 24 H+ + Palmitoyllipoteichoic acid (n=24), linked, N-acetyl-D-glucosamine + 24 UDP | cytosol | 2.7.8.- | G464_RS0104825 | -
stearoyl-lipoteichoic acid synthesis (n=24), linked, N-acetylglucosamine substituted | Stearoyllipoteichoic acid (n=24), linked, unsubstituted + 24 UDP-N-acetyl-alpha-D-glucosamine(2-) <=> 24 H+ + Stearoyllipoteichoic acid (n=24), linked, N-acetyl-D-glucosamine + 24 UDP | cytosol | 2.7.8.- | G464_RS0104825 | -
anteisopentadecanoyl-lipoteichoic acid synthesis (n=24), linked, N-acetylglucosamine substituted | Anteisopentadecanoyllipoteichoic acid (n=24), linked, unsubstituted + 24 UDP-N-acetyl-alpha-D-glucosamine(2-) <=> Anteisopentadecanoyllipoteichoic acid (n=24), linked, N-acetyl-D-glucosamine + 24 H+ + 24 UDP | cytosol | 2.7.8.- | G464_RS0104825 | -
anteisoheptadecanoyl-lipoteichoic acid synthesis (n=24), linked, N-acetylglucosamine substituted | Anteisoheptadecanoyllipoteichoic acid (n=24), linked, unsubstituted + 24 UDP-N-acetyl-alpha-D-glucosamine(2-) <=> Anteisoheptadecanoyllipoteichoic acid (n=24), linked, N-acetyl-D-glucosamine + 24 H+ + 24 UDP | cytosol | 2.7.8.- | G464_RS0104825 | -
isotetradecanoyl-lipoteichoic acid synthesis (n=24), linked, N-acetylglucosamine substituted | Isotetradecanoyllipoteichoic acid (n=24), linked, unsubstituted + 24 UDP-N-acetyl-alpha-D-glucosamine(2-) <=> 24 H+ + Isotetradecanoyllipoteichoic acid (n=24), linked, N-acetyl-D-glucosamine + 24 UDP | cytosol | 2.7.8.- | G464_RS0104825 | -
isopentadecanoyl-lipoteichoic acid synthesis (n=24), linked, N-acetylglucosamine substituted | Isopentadecanoyllipoteichoic acid (n=24), linked, unsubstituted + 24 UDP-N-acetyl-alpha-D-glucosamine(2-) <=> 24 H+ + Isopentadecanoyllipoteichoic acid (n=24), linked, N-acetyl-D-glucosamine + 24 UDP | cytosol | 2.7.8.- | G464_RS0104825 | -
isohexadecanoyl-lipoteichoic acid synthesis (n=24), linked, N-acetylglucosamine substituted | Isohexadecanoyllipoteichoic acid (n=24), linked, unsubstituted + 24 UDP-N-acetyl-alpha-D-glucosamine(2-) <=> 24 H+ + Isohexadecanoyllipoteichoic acid (n=24), linked, N-acetyl-D-glucosamine + 24 UDP | cytosol | 2.7.8.- | G464_RS0104825 | -
isoheptadecanoyl-lipoteichoic acid synthesis (n=24), linked, N-acetylglucosamine substituted | Isoheptadecanoyllipoteichoic acid (n=24), linked, unsubstituted + 24 UDP-N-acetyl-alpha-D-glucosamine(2-) <=> 24 H+ + Isoheptadecanoyllipoteichoic acid (n=24), linked, N-acetyl-D-glucosamine + 24 UDP | cytosol | 2.7.8.- | G464_RS0104825 | -
UDP-N-acetylenolpyruvoylglucosamine reductase | H+ + NADPH + UDP-N-acetyl-3-O-(1-carboxyvinyl)-D-glucosamine => NADP+ + UDP-N-acetylmuramate | cytosol | 1.1.1.158 | G464_RS0107155 | -
UDP-N-acetylmuramoyl-L-alanine synthetase | L-alanine + ATP + UDP-N-acetylmuramate => ADP + H+ + phosphate + UDP-N-acetylmuramoyl-L-alanine | cytosol | 6.3.2.8 | murC | -
UDP-N-acetylmuramoyl-L-alanyl-D-glutamate synthetase | ATP + D-Glutamate + UDP-N-acetylmuramoyl-L-alanine => ADP + H+ + phosphate + UDP-N-acetylmuramoyl-L-alanyl-D-glutamate | cytosol | 6.3.2.9 | murD | -
UDP-N-acetylmuramoyl-L-alanyl-D-glutamyl-meso-2,6-diaminopimelate synthetase | meso-2,6-Diaminoheptanedioate + ATP + UDP-N-acetylmuramoyl-L-alanyl-D-glutamate => ADP + H+ + phosphate + UDP-N-acetylmuramoyl-L-alanyl-D-gamma-glutamyl-meso-2,6-diaminopimelate | cytosol | 6.3.2.13 | G464_RS0100610 | -
UDP-N-acetylmuramoyl-L-alanyl-D-glutamyl-meso-2,6-diaminopimeloyl-D-alanyl-D-alanine synthetase | D-Alanyl-D-alanine + ATP + UDP-N-acetylmuramoyl-L-alanyl-D-gamma-glutamyl-meso-2,6-diaminopimelate => ADP + H+ + phosphate + UDP-N-acetylmuramoyl-L-alanyl-D-glutamyl-meso-2,6-diaminopimeloyl-D-alanyl-D-alanine | cytosol | 6.3.2.15 | - | -
Undecaprenyl diphosphate synthase | Farnesyl diphosphate + 8 Isopentenyl diphosphate => 8 Diphosphate + Undecaprenyl diphosphate | cytosol | 2.5.1.31 | - | -

Genes: G464_RS0104825, glmU, glnA, mraY, G464_RS0105745, G464_RS09285, glmM, G464_RS0105800, G464_RS0100610, G464_RS08360, murD, murC, G464_RS0107155

Subsystem: Cell wall biosynthesis